One subsystem of AGORA2 Campylobacter coli RM2228, a genome-scale metabolic model of Campylobacter coli RM2228, version 2.01: 5 reactions and 5 genes.

1. Propanoate:CoA ligase (AMP-forming) irreversible
   ATP + H+ + Propionate -> Propinol adenylate + Diphosphate  (cytosol)
   Genes: CCO_RS08235 or WP_002779507.1 or CCO_RS04105

2. Propinol Adenylate:Coa Ligase (AMP-Forming) Ec:6.2.1.17 Ec:6.2.1.1
   Propinol adenylate + CoA <-> AMP + H+ + Propanoyl-CoA  (cytosol)
   Genes: CCO_RS04105 or WP_002779507.1 or CCO_RS08235

3. ATP:(R)-Glycerate 3-Phosphotransferase Ec:2.7.1.31
   ATP + D-glycerate -> 3-Phospho-D-glycerate + ADP + H+  (cytosol)
   Genes: CCO_RS02480

4. Isocitrate:NADP+ Oxidoreductase (Decarboxylating) Ec:1.1.1.42
   Isocitrate + NADP+ <-> oxalatosuccinate(3-) + H+ + NADPH  (cytosol)
   Genes: CCO_RS01780

5. Oxalosuccinate:NADP+ Oxidoreductase (Decarboxylating) Ec:1.1.1.42
   oxalatosuccinate(3-) + H+ -> 2-Oxoglutarate + CO2  (cytosol)
   Genes: CCO_RS01780

Genes: CCO_RS01780, CCO_RS04105, WP_002779507.1, CCO_RS08235, CCO_RS02480

Subsystem: Unassigned